Nitrogen metabolism in an organism or community that the file does not name
Subsystem of ModelinRefCondition_acald (SystemsBioinformatics/cbmpy), a genome-scale metabolic model of an organism or community that the file does not name. It holds 5 reactions.
The model file names no subsystems; reactions are grouped by the subsystem or pathway that their identifiers have in BiGG, VMH, KEGG or MetaCyc, so a group may be only a fragment of its pathway.

reaction | equation | compartment | EC | gene rule | PMID
ferredoxin-nitrate reductase | 2 H+ + 2 Reduced ferredoxin + Nitrate => H2O + 2 Oxidized ferredoxin + Nitric acid | cytosol | 1.7.7.2 | - | -
Ferredoxin-Nitrite Reductase | 8 H+ + 6 Reduced ferredoxin + Nitric acid => 2 H2O + Ammonium + 6 Oxidized ferredoxin | cytosol | 1.7.7.1 | - | -
Cyanate aminohydrolase | 3 H+ + Bicarbonate + Cyanate => 2 CO2 + Ammonium | cytosol | 4.2.1.104 | - | -
L-glutamate_ferredoxin oxidoreductase | 2 H+ + 2-Oxoglutarate + L-Glutamine + 2 Reduced ferredoxin => 2 L-Glutamate + 2 Oxidized ferredoxin | cytosol | 1.4.7.1 | - | -
glycine cleavage system, cytosol | NADH + CO2 + Ammonium + 5,10-Methylenetetrahydrofolate => NAD+ + 5,6,7,8-Tetrahydrofolate + Glycine | cytosol | 1.4.4.2, 1.8.1.4, 2.1.2.10 | - | -